One subsystem of tarmod2 (hongzhonglu/AlphaGEM), a genome-scale metabolic model of Saccharomyces cerevisiae S288C: 31 reactions and 30 genes.

1. 5'-methylthioadenosine phosphorylase, EC 2.4.2.28
   5'-S-methyl-5'-thioadenosine + phosphate → adenine + S-methyl-5-thio-alpha-D-ribose 1-phosphate  (cytosol)
   Genes: Q59ST1
   Evidence: PMID 14506228

2. 5-methylthioribose-1-phosphate isomerase
   S-methyl-5-thio-alpha-D-ribose 1-phosphate ⇌ S-methyl-5-thio-D-ribulose 1-phosphate  (cytosol)
   Genes: Q5AD59
   Evidence: PMID 14506228

3. 5-methylthio-5-deoxy-D-ribulose 1-phosphate dehydratase
   S-methyl-5-thio-D-ribulose 1-phosphate → 5-(methylsulfanyl)-2,3-dioxopentyl phosphate + H2O  (cytosol)
   Genes: Q5AG73
   Evidence: PMID 14506228
   Note: MetaNetX ID curated (PR #220)

4. 2,3-diketo-5-methylthio-1-phosphopentane degradation reaction, EC 1.13.11.54, 3.1.3.77
   5-(methylsulfanyl)-2,3-dioxopentyl phosphate + 3 H2O → 4-methylthio-2-oxobutanoate + formate + 6 H+ + phosphate  (cytosol)
   Genes: Q5AM80 and Q59WJ5
   Evidence: PMID 14506228

5. 2-keto-4-methylthiobutyrate transamination
   4-methylthio-2-oxobutanoate + L-glutamate → 2-oxoglutarate + L-methionine  (cytosol)
   Genes: A0A1D8PG20 or A0A1D8PMC5 or A0A1D8PKB9 or A0A1D8PH42
   Evidence: PMID 14506228

6. 2-aminobutanoate:2-oxoglutarate aminotransferase, EC 2.6.1.42
   2-oxobutanoate + L-glutamate ⇌ 2-oxoglutarate + 2-aminobutanoate  (cytosol)
   Note: added after the Biolog update (PR #149); 2-aminobutanoate_N Source

7. methionine adenosyltransferase, EC 2.5.1.6
   ATP + H2O + L-methionine → diphosphate + phosphate + S-adenosyl-L-methionine  (cytosol)
   Genes: A0A1D8PF68
   Evidence: PMID 194884

8. diphthine synthase, EC 2.1.1.314
   2-(3-amino-3-carboxypropyl)-L-histidine + S-adenosyl-L-methionine → 2-[3-carboxy-3-(methylammonio)propyl]-L-histidine + H+ + S-adenosyl-L-homocysteine  (cytosol)
   Genes: Q59NX9 or P0CU37
   Evidence: PMID 1508200

9. adenosylhomocysteinase, EC 3.3.1.1
   H2O + S-adenosyl-L-homocysteine → adenosine + L-homocysteine  (cytosol)
   Genes: P83783
   Evidence: PMID 15556636

10. 5-methyltetrahydropteroyltriglutamate-homocysteine S-methyltransferase, EC 2.1.1.14
   5-methyltetrahydropteroyltri-L-glutamic acid + L-homocysteine → L-methionine + tetrahydropteroyltri-L-glutamic acid  (cytosol)
   Genes: P82610
   Evidence: PMID 3542720

11. L-methionine:thioredoxin-disulfide S-oxidoreductase, EC 1.8.4.11
   H2O + L-methionine + TRX1 disulphide ⇌ H+ + TRX1 + L-methionine (S)-S-oxide  (cytosol)
   Genes: Q5AD39
   Note: added after new annotation (PR #142) | alternative MetaNetX ID MNXR139547 (PR #220) | model.S(601,3553) curated (PR #222)

12. L-methionine:oxidized-thioredoxin S-oxidoreductase, EC 1.8.4.14
   H2O + L-methionine + TRX1 disulphide ⇌ H+ + TRX1 + L-Methionine S-oxide  (cytosol)
   Genes: A0A1D8PPZ9
   Note: added after new annotation (PR #142) | model.S(601,3569) curated (PR #222)

13. N-Acyl-Aliphatic-L-Amino Acid Amidohydrolase, EC 3.5.1.14
   H2O + N(alpha)-acetyl-L-methionine ⇌ acetate + L-methionine  (cytosol)
   Note: added after the Biolog update (PR #149); N(alpha)-acetyl-L-methionine_S Source

14. homocysteine S-methyltransferase, EC 2.1.1.10
   L-homocysteine + S-adenosyl-L-methionine → H+ + L-methionine + S-adenosyl-L-homocysteine  (cytosol)
   Genes: A0A1D8PEB0
   Evidence: PMID 11013242

15. methionine synthase, EC 2.1.1.14
   5-methyltetrahydrofolate + L-homocysteine → L-methionine + THF  (cytosol)
   Genes: P82610
   Evidence: PMID 16083849
   Note: model.S(601,584) curated (PR #222)

16. O4-succinyl-L-homoserine:hydrogen sulfide S-(3-amino-3-carboxypropyl)transferase; O-succinyl-L-homoserine succinate-lyase (adding hydrogen sulfide), EC 2.5.1.-, 2.5.1.48
   hydrogen sulfide + O-succinyl-L-homoserine ⇌ L-homocysteine + succinate  (cytosol)
   Genes: A0A1D8PG20 or A0A1D8PD47
   Note: added after the Biolog update (PR #149); rhea:27826;L-methionine_N Source

17. O-succinylhomoserine lyase (L-cysteine), EC 4.4.1.1
   L-cysteine + O-succinyl-L-homoserine ⇌ H+ + L-cystathionine + succinate  (cytosol)
   Genes: Q5A362 or A0A1D8PG20 or A0A1D8PD47
   Evidence: PMID 8511969

18. cystathionine b-lyase, EC 4.4.1.8
   H2O + L-cystathionine → ammonium + L-homocysteine + pyruvate  (cytosol)
   Genes: Q5ACX5 or A0A1D8PTV7 or Q59US5
   Evidence: PMID 10922376

19. cystathionine g-lyase, EC 4.4.1.1
   H2O + L-cystathionine → 2-oxobutanoate + ammonium + L-cysteine  (cytosol)
   Genes: Q5A362
   Evidence: PMID 1577698

20. cystathionine gamma-synthase, EC 2.5.1.48
   L-cysteine + O-acetyl-L-homoserine → acetate + H+ + L-cystathionine  (cytosol)
   Genes: A0A1D8PG20 or A0A1D8PD47
   Evidence: PMID 10821189

21. Amino-Acid N-Acetyltransferase
   CoA + H+ + N-acetyl-L-cysteine ⇌ acetyl-CoA + L-cysteine  (cytosol)
   Note: added after the Biolog update (PR #149); bigg:RE2223M;N-acetyl-L-cysteine_S Source

22. homoserine O-trans-acetylase, EC 2.3.1.31
   acetyl-CoA + L-homoserine → CoA + O-acetyl-L-homoserine  (cytosol)
   Genes: Q5A948 or A0A1D8PFA3
   Evidence: PMID 16232856

23. O-acetylhomoserine (thiol)-lyase, EC 2.5.1.47, 2.5.1.49
   methanethiol + O-acetyl-L-homoserine → acetate + H+ + L-methionine  (cytosol)
   Genes: Q59US5
   Evidence: PMID 15042590

24. O-acetylhomoserine (thiol)-lyase, EC 2.5.1.47, 2.5.1.49
   hydrogen sulfide + O-acetyl-L-homoserine → acetate + L-homocysteine  (cytosol)
   Genes: Q59US5
   Evidence: PMID 15042590
   Note: model.S(601,655) curated (PR #222)

25. serine O-acetyltransferase
   acetyl-CoA + L-serine → CoA + O-acetyl-L-serine  (cytosol)
   Genes: A0A1D8PU80 and A0A1D8PNA3 and A0A1D8PSM5
   Evidence: PMID 8335636

26. cysteine synthase, EC 2.5.1.47, 2.5.1.49
   hydrogen sulfide + O-acetyl-L-serine → acetate + L-cysteine  (cytosol)
   Genes: Q59US5
   Evidence: PMID 21623372, 7765825
   Note: model.S(601,277) curated (PR #222)

27. O3-acetyl-L-serine:hydrogen-sulfide 2-amino-2-carboxyethyltransferase; O3-acetyl-L-serine acetate-lyase (adding hydrogen sulfide), EC 2.5.1.47
   O-acetyl-L-serine + hydrogen sulfide ⇌ acetate + L-cysteine  (mitochondrion)
   Genes: A0A1D8PRJ1 or A0A1D8PQ13
   Note: added after new annotation (PR #142)

28. O-Succinyl-L-homoserine succinate-lyase (deaminating; 2-oxobutanoate-forming), EC 2.5.1.48
   H2O + O-succinyl-L-homoserine → 2-oxobutanoate + ammonium + H+ + succinate  (cytosol)
   Genes: A0A1D8PG20 or A0A1D8PD47
   Note: added after new annotation (PR #142) | rxnDirection curated (PR #227)

29. Iron sulfur cluster assembly protein 2, mitochondrial (Iron sulfur cluster scaffold protein 2)
   S-sulfanyl-[L-cysteine desulfurase] + [disordered-form [Fe-S] cluster scaffold protein] → S-sulfanyl-[cysteine desulfurase]-[disordered-form scaffold protein] complex  (mitochondrion)
   Genes: Q5AGZ0
   Note: added after new annotation (PR #142)

30. 3-Sulfino-L-alanine 4-carboxy-lyase, EC 3.13.1.-
   H2O + 3-sulfino-L-alanine → H+ + L-alanine + sulphite  (cytosol)
   Note: added after the Biolog update (PR #149); rhea:28278;3-sulfino-L-alanine_S Source | model.S(601,3735) curated (PR #222)

31. L-cysteate bisulfite-lyase (deaminating), EC 4.4.1.25
   H2O + L-cysteate → ammonium + H+ + pyruvate + sulphite  (cytosol)
   Note: added after the Biolog update (PR #149); rhea:13441;L-cysteate_S Source | model.S(601,3772) curated (PR #222)

Subsystem: Cysteine and methionine metabolism